A KEGG organism pathway
Organism: Staphylococcus aureus subsp. aureus ECT-R 2 (MSSA) (Prokaryotes > Bacteria > Bacilli > Staphylococcus)
The steps and any description are KEGG's general ones. This genome's genes are matched to them by orthology.

Reactions:
* di-trans,poly-cis-Undecaprenyl diphosphate => di-trans,poly-cis-Undecaprenyl phosphate. di-trans,poly-cis-Undecaprenyl diphosphate + H2O <=> di-trans,poly-cis-Undecaprenyl phosphate + Orthophosphate (R05627, EC 3.6.1.27). Catalysed by undecaprenyl-diphosphatase: uppP (ECTR2_635).
* UDP-N-acetyl-D-glucosamine + di-trans,poly-cis-Undecaprenyl phosphate => beta-GlcNAc-P-undecaprenol. UDP-N-acetyl-D-glucosamine + di-trans,poly-cis-Undecaprenyl phosphate <=> UDP + beta-GlcNAc-P-undecaprenol (R12808). Catalysed by lipoteichoic acid polyisoprenyl-phosphate beta-N-acetylglucosaminyltransferase: ECTR2_655.
* beta-GlcNAc-P-undecaprenol + Polyglycerolphosphate lipoteichoic acid => (DAG)1 (Glc)2 (GlcNAc)1 (Gro)2 (*)1 (P)2. n beta-GlcNAc-P-undecaprenol + Polyglycerolphosphate lipoteichoic acid <=> n di-trans,poly-cis-Undecaprenyl phosphate + G13185 (R12811). Catalysed by lipoteichoic acid glycosylation protein: ECTR2_1098.
* D-Alanine + (DAG)1 (Glc)2 (GlcNAc)1 (Gro)2 (*)1 (P)2 => (Ala)1 (DAG)1 (Glc)2 (GlcNAc)1 (Gro)2 (*)1 (P)2. ATP + D-Alanine + G13185 <=> AMP + Diphosphate + G13186 (R12812, EC 6.1.1.13). Catalysed by D-alanine--poly(phosphoribitol) ligase subunit 1: dltA (ECTR2_788); membrane protein involved in D-alanine export: ECTR2_789; D-alanine transfer protein: ECTR2_791; D-alanine--poly(phosphoribitol) ligase subunit 2: dltC (ECTR2_790).
* D-Alanine + (DAG)1 (Gal)2 (Glc)1 (Gro)2 (*)1 (P)2 => (Ala)1 (DAG)1 (Gal)2 (Glc)1 (Gro)2 (*)1 (P)2. ATP + D-Alanine + G13192 <=> AMP + Diphosphate + G13193 (R12904, EC 6.1.1.13). Catalysed by D-alanine--poly(phosphoribitol) ligase subunit 1: dltA; membrane protein involved in D-alanine export: ECTR2_789; D-alanine transfer protein: ECTR2_791; D-alanine--poly(phosphoribitol) ligase subunit 2: dltC.
* UDP-N-acetyl-D-glucosamine + di-trans,poly-cis-Undecaprenyl phosphate => N-Acetyl-alpha-D-glucosaminyl-diphospho-ditrans,octacis-undecaprenol. UDP-N-acetyl-D-glucosamine + di-trans,poly-cis-Undecaprenyl phosphate <=> N-Acetyl-alpha-D-glucosaminyl-diphospho-ditrans,octacis-undecaprenol + UMP (R12859, EC 2.7.8.33). Catalysed by UDP-GlcNAc:undecaprenyl-phosphate/decaprenyl-phosphate GlcNAc-1-phosphate transferase: ECTR2_697.
* N-Acetyl-alpha-D-glucosaminyl-diphospho-ditrans,octacis-undecaprenol + UDP-N-acetyl-D-mannosamine => N-Acetyl-beta-D-mannosaminyl-(1->4)-N-acetyl-alpha-D-glucosaminyl-diphospho-ditrans,octacis-undecaprenol. UDP-N-acetyl-D-mannosamine + N-Acetyl-alpha-D-glucosaminyl-diphospho-ditrans,octacis-undecaprenol <=> N-Acetyl-beta-D-mannosaminyl-(1->4)-N-acetyl-alpha-D-glucosaminyl-diphospho-ditrans,octacis-undecaprenol + UDP (R06129, EC 2.4.1.187). Catalysed by N-acetylglucosaminyldiphosphoundecaprenol N-acetyl-beta-D-mannosaminyltransferase: ECTR2_588.
* N-Acetyl-beta-D-mannosaminyl-(1->4)-N-acetyl-alpha-D-glucosaminyl-diphospho-ditrans,octacis-undecaprenol + CDP-glycerol => 4-O-[(2R)-1-Glycerophospho]-N-acetyl-beta-D-mannosaminyl-(1->4)-N-acetyl-alpha-D-glucosaminyl-diphospho-ditrans,octacis-undecaprenol. CDP-glycerol + N-Acetyl-beta-D-mannosaminyl-(1->4)-N-acetyl-alpha-D-glucosaminyl-diphospho-ditrans,octacis-undecaprenol <=> CMP + 4-O-[(2R)-1-Glycerophospho]-N-acetyl-beta-D-mannosaminyl-(1->4)-N-acetyl-alpha-D-glucosaminyl-diphospho-ditrans,octacis-undecaprenol (R12860, EC 2.7.8.44). Catalysed by teichoic acid glycerol-phosphate primase: ECTR2_591.
* PolyGroP-WTA + UDP-D-glucose => alpha-Glycosylated WTA. n UDP-D-glucose + PolyGroP-WTA <=> n UDP + alpha-Glycosylated WTA (R12862, EC 2.4.1.52). Catalysed by poly(glycerol-phosphate) alpha-glucosyltransferase: ECTR2_518, ECTR2_519.
* D-Alanine + alpha-Glycosylated WTA => (Ala)1 (Glc)1 (GlcNAc)1 (Gro)2 (ManNAc)1 (*)1 (P)2 (PP-Und)1. ATP + D-Alanine + alpha-Glycosylated WTA <=> AMP + Diphosphate + G13180 (R12863, EC 6.1.1.13). Catalysed by D-alanine--poly(phosphoribitol) ligase subunit 1: dltA; membrane protein involved in D-alanine export: ECTR2_789; D-alanine transfer protein: ECTR2_791; D-alanine--poly(phosphoribitol) ligase subunit 2: dltC.
* CDP-ribitol + Und-PP-GlcNAc-ManNAc-GroP-RboP => PolyRboP-WTA. n CDP-ribitol + Und-PP-GlcNAc-ManNAc-GroP-RboP <=> n CMP + PolyRboP-WTA (R12865, EC 2.7.8.47). Catalysed by CDP-ribitol ribitolphosphotransferase / teichoic acid ribitol-phosphate polymerase: ECTR2_214, ECTR2_218.
* D-Alanine + beta-Glycosylated WTA => (Ala)1 (Glc)1 (GlcNAc)1 (Gro)1 (ManNAc)1 (Rib-ol)2 (*)1 (P)3 (PP-Und)1. ATP + D-Alanine + beta-Glycosylated WTA <=> AMP + Diphosphate + G13171 (R12867, EC 6.1.1.13). Catalysed by D-alanine--poly(phosphoribitol) ligase subunit 1: dltA; membrane protein involved in D-alanine export: ECTR2_789; D-alanine transfer protein: ECTR2_791; D-alanine--poly(phosphoribitol) ligase subunit 2: dltC.
* CDP-glycerol + 4-O-[(2R)-1-Glycerophospho]-N-acetyl-beta-D-mannosaminyl-(1->4)-N-acetyl-alpha-D-glucosaminyl-diphospho-ditrans,octacis-undecaprenol => (GlcNAc)1 (Gro)2 (ManNAc)1 (P)2 (PP-Und)1. CDP-glycerol + 4-O-[(2R)-1-Glycerophospho]-N-acetyl-beta-D-mannosaminyl-(1->4)-N-acetyl-alpha-D-glucosaminyl-diphospho-ditrans,octacis-undecaprenol <=> CMP + G13172 (R12868, EC 2.7.8.45). Catalysed by teichoic acid glycerol-phosphate transferase: ECTR2_215.
* (GlcNAc)1 (Gro)2 (ManNAc)1 (P)2 (PP-Und)1 + CDP-ribitol => (GlcNAc)1 (Gro)2 (ManNAc)1 (Rib-ol)1 (*)1 (P)3 (PP-Und)1. n CDP-ribitol + G13172 <=> n CMP + G13173 (R12869, EC 2.7.8.14). Catalysed by CDP-ribitol ribitolphosphotransferase / teichoic acid ribitol-phosphate polymerase: ECTR2_214, ECTR2_218.
* D-Alanine + alpha-O-GlcNAcylated WTA => (Ala)1 (GlcNAc)2 (Gro)2 (ManNAc)1 (Rib-ol)1 (*)1 (P)3 (PP-Und)1. ATP + D-Alanine + alpha-O-GlcNAcylated WTA <=> AMP + Diphosphate + G13175 (R12871, EC 6.1.1.13). Catalysed by D-alanine--poly(phosphoribitol) ligase subunit 1: dltA; membrane protein involved in D-alanine export: ECTR2_789; D-alanine transfer protein: ECTR2_791; D-alanine--poly(phosphoribitol) ligase subunit 2: dltC.
* (GlcNAc)1 (Gro)2 (ManNAc)1 (Rib-ol)1 (*)1 (P)3 (PP-Und)1 + UDP-N-acetyl-D-glucosamine => beta-O-GlcNAcylated WTA. n UDP-N-acetyl-D-glucosamine + G13173 <=> n UDP + beta-O-GlcNAcylated WTA (R12872, EC 2.4.1.355). Catalysed by poly(ribitol-phosphate) beta-N-acetylglucosaminyltransferase: ECTR2_219.
* D-Alanine + beta-O-GlcNAcylated WTA => (Ala)1 (GlcNAc)2 (Gro)2 (ManNAc)1 (Rib-ol)1 (*)1 (P)3 (PP-Und)1. ATP + D-Alanine + beta-O-GlcNAcylated WTA <=> AMP + Diphosphate + G13177 (R12873, EC 6.1.1.13). Catalysed by D-alanine--poly(phosphoribitol) ligase subunit 1: dltA; membrane protein involved in D-alanine export: ECTR2_789; D-alanine transfer protein: ECTR2_791; D-alanine--poly(phosphoribitol) ligase subunit 2: dltC.
* (GlcNAc)1 (Gro)2 (ManNAc)1 (Rib-ol)1 (*)1 (P)3 (PP-Und)1 + UDP-N-acetyl-D-glucosamine => (GlcNAc)2 (Gro)2 (ManNAc)1 (Rib-ol)1 (*)1 (P)3 (PP-Und)1. n UDP-N-acetyl-D-glucosamine + G13173 <=> n UDP + G13178 (R12874, EC 2.4.1.-). Catalysed by poly(ribitiol-phosphate) beta-1,3-N-acetylglucosaminyltransferase: ECTR2_1872.
* D-Alanine + (GlcNAc)2 (Gro)2 (ManNAc)1 (Rib-ol)1 (*)1 (P)3 (PP-Und)1 => (Ala)1 (GlcNAc)2 (Gro)2 (ManNAc)1 (Rib-ol)1 (*)1 (P)3 (PP-Und)1. ATP + D-Alanine + G13178 <=> AMP + Diphosphate + G13179 (R12875, EC 6.1.1.13). Catalysed by D-alanine--poly(phosphoribitol) ligase subunit 1: dltA; membrane protein involved in D-alanine export: ECTR2_789; D-alanine transfer protein: ECTR2_791; D-alanine--poly(phosphoribitol) ligase subunit 2: dltC.
* UDP-N-acetyl-alpha-D-glucosamine => UDP-2-acetamido-4-dehydro-2,6-dideoxyglucose. UDP-N-acetyl-alpha-D-glucosamine <=> UDP-2-acetamido-4-dehydro-2,6-dideoxyglucose + H2O (R10266, EC 4.2.1.135). Catalysed by UDP-N-acetylglucosamine 4,6-dehydratase: ECTR2_109.
* UDP-D-glucose + 1,2-Diacyl-sn-glycerol => beta-Glc-DAG. UDP-D-glucose + 1,2-Diacyl-sn-glycerol <=> UDP + beta-Glc-DAG (R12898, EC 2.4.1.315). Catalysed by processive 1,2-diacylglycerol beta-glucosyltransferase: ECTR2_872.
* UDP-D-glucose + beta-Glc-DAG => Glc2-DAG. UDP-D-glucose + beta-Glc-DAG <=> UDP + Glc2-DAG (R12899, EC 2.4.1.315). Catalysed by processive 1,2-diacylglycerol beta-glucosyltransferase: ECTR2_872.
* Phosphatidylglycerol + Glc2-DAG => GroP-Glc2DAG. Phosphatidylglycerol + Glc2-DAG <=> 1,2-Diacyl-sn-glycerol + GroP-Glc2DAG (R12900, EC 2.7.8.20). Catalysed by lipoteichoic acid synthase: ECTR2_669.
* Phosphatidylglycerol + GroP-Glc2DAG => Polyglycerolphosphate lipoteichoic acid. n Phosphatidylglycerol + GroP-Glc2DAG <=> n 1,2-Diacyl-sn-glycerol + Polyglycerolphosphate lipoteichoic acid (R12901). Catalysed by lipoteichoic acid synthase: ECTR2_669.
* Phosphatidylglycerol + GroP-Gal-Glc-DAG => Polyglycerolphosphate lipoteichoic acid. n Phosphatidylglycerol + GroP-Gal-Glc-DAG <=> n 1,2-Diacyl-sn-glycerol + Polyglycerolphosphate lipoteichoic acid (R12813). Catalysed by lipoteichoic acid synthase: ECTR2_669.

Other genes on the map:
* ECTR2_1219: cell envelope-related function transcriptional attenuator common domain protein [K01005; EC 2.7.8.-]
* ECTR2_2169: membrane-bound protein lytR [K01005; EC 2.7.8.-]
* ECTR2_911: cell envelope-related function transcriptional attenuator common domain protein [K01005; EC 2.7.8.-]

This pathway is Teichoic acid biosynthesis - Staphylococcus aureus subsp. aureus ECT-R 2 (MSSA).
KEGG pathway suc00552
Class: Metabolism > Glycan biosynthesis and metabolism

Teichoic acids (TAs) are a class of cell surface glycopolymers found in the cell wall of Gram-positive bacteria. They are anionic polymers consisting of glycerol phosphate (GroP) or ribitol phosphate (RboP) repeat units linked by phosphodiester bonds. There are two types of teichoic acids: wall teichoic acid (WTA), which is attached to peptidoglycan by a disaccharide linkage unit, and lipoteichoic acid (LTA), which is attached to the plasma membrane by the Glc-DAG anchor. The repat units of both WTA and LTA may further be modified by glycosyl residues and/or D-alanine esters, generating structural variations.
